Tyrosine metabolism in Achromobacter xylosoxidans
Subsystem of Achromobacter xylosoxidans GCA_001299335.1 (cristalzucsd/Achromobacter_xylosoxidans), a genome-scale metabolic model of Achromobacter xylosoxidans. It holds 4 reactions and 4 genes.
The model file names no subsystems; reactions are grouped by the subsystem or pathway that their identifiers have in BiGG, VMH, KEGG or MetaCyc, so a group may be only a fragment of its pathway.

1. 4 Hydroxyphenylpyruvateoxygen oxidoreductase, EC 1.13.11.27
   3-(4-Hydroxyphenyl)pyruvate + O2 -> CO2 + Homogentisate  (cytoplasm)
   Genes: G_CUK11937__46__1 [CUK11937.1]

2. Homogentisateoxygen 1 2 oxidoreductase decyclizing, EC 1.13.11.5
   O2 + Homogentisate -> H+ + 4 Maleylacetoacetate  (cytoplasm)
   Genes: G_CUJ91230__46__1 [CUJ91230.1] or G_CUJ91230__46__1 [CUJ91230.1]

3. Maleylacetoacetate isomerase, EC 5.2.1.2
   4 Maleylacetoacetate -> 4 Fumarylacetoacetate  (cytoplasm)
   Genes: G_CUJ86323__46__1 [CUJ86323.1]

4. Fumarylacetoacetase, EC 3.7.1.2
   H2O + 4 Fumarylacetoacetate -> H+ + Acetoacetate + Fumarate  (cytoplasm)
   Genes: G_CUJ91238__46__1 [CUJ91238.1]

Genes: G_CUK11937__46__1, G_CUJ86323__46__1, G_CUJ91238__46__1, G_CUJ91230__46__1